AGORA2 Sarcina nov ERR2230149: Thiamine metabolism
Organism: Sarcina nov ERR2230149
9 reactions and 12 genes.

1. 4-amino-5-hydroxymethyl-2-methylpyrimidine synthetase (AHMMPS)
   5-amino-1-(5-phospho-D-ribosyl)imidazole + Water -> 4-Amino-5-hydroxymethyl-2-methylpyrimidine + glycolaldehyde + 0.5 O2 + hydrogenphosphate  (cytosol)
   Genes: ERR2230149.contigs.RAST.CDS.1263
   MetaNetX MNXR80464

2. hydroxymethylpyrimidine kinase (ATP) (HMPK1), EC 2.7.1.49
   4-Amino-5-hydroxymethyl-2-methylpyrimidine + ATP -> 4-Amino-2-methyl-5-phosphomethylpyrimidine + ADP + proton  (cytosol)
   Genes: ERR2230149.contigs.RAST.CDS.2121
   MetaNetX MNXR2985

3. phosphomethylpyrimidine kinase (PMPK), EC 2.7.4.7
   4-Amino-2-methyl-5-phosphomethylpyrimidine + ATP -> 2-Methyl-4-amino-5-hydroxymethylpyrimidine diphosphate + ADP  (cytosol)
   Genes: ERR2230149.contigs.RAST.CDS.2121
   MetaNetX MNXR69768

4. thiamine-phosphate diphosphorylase (TMPPP), EC 2.5.1.3
   2-Methyl-4-amino-5-hydroxymethylpyrimidine diphosphate + 4-Methyl-5-(2-phosphoethyl)-thiazole + proton -> Diphosphate + Thiamin monophosphate  (cytosol)
   Genes: ERR2230149.contigs.RAST.CDS.2119
   MetaNetX MNXR55960

5. 4-amino-2-methyl-5-phosphomethylpyrimidine synthetase (AMPMS2)
   5-amino-1-(5-phospho-D-ribosyl)imidazole + Water + Nicotinamide adenine dinucleotide -> 4-Amino-2-methyl-5-phosphomethylpyrimidine + 2 Formate + 3 proton + Nicotinamide adenine dinucleotide - reduced  (cytosol)
   MetaNetX MNXR68362

6. thiazole phosphate synthesis (THZPSN)
   ATP + L-cysteine + 1-deoxy-D-xylulose 5-phosphate + L-tyrosine -> 4-Hydroxy-benzyl alcohol + 4-Methyl-5-(2-phosphoethyl)-thiazole + L-alanine + AMP + Carbon dioxide + Water + proton + Diphosphate  (cytosol)
   Genes: ERR2230149.contigs.RAST.CDS.2391 and unknown genes and ERR2230149.contigs.RAST.CDS.2392 and unknown gene and (ERR2230149.contigs.RAST.CDS.2575 or ERR2230149.contigs.RAST.CDS.2255 or ERR2230149.contigs.RAST.CDS.226 or ERR2230149.contigs.RAST.CDS.2037)
   MetaNetX MNXR69971

7. Thiamin Pyrophosphokinase (Ec 2.7.6.2) (TMDPK)
   ATP + Thiamin -> AMP + proton + Thiamine diphosphate  (cytosol)
   Genes: ERR2230149.contigs.RAST.CDS.2525
   KEGG R00619; MetaNetX MNXR104886

8. thiaminase (TMN), EC 3.5.99.2
   Water + Thiamin -> 4-Amino-5-hydroxymethyl-2-methylpyrimidine + 4-Methyl-5-(2-hydroxyethyl)-thiazole + proton  (cytosol)
   Genes: ERR2230149.contigs.RAST.CDS.872
   MetaNetX MNXR5106

9. hydroxyethylthiazole kinase (HETZK), EC 2.7.1.50
   4-Methyl-5-(2-hydroxyethyl)-thiazole + ATP -> 4-Methyl-5-(2-phosphoethyl)-thiazole + ADP + proton  (cytosol)
   Genes: ERR2230149.contigs.RAST.CDS.2120
   MetaNetX MNXR2946

Genes: ERR2230149.contigs.RAST.CDS.1263, ERR2230149.contigs.RAST.CDS.2120, ERR2230149.contigs.RAST.CDS.2121, ERR2230149.contigs.RAST.CDS.2391, ERR2230149.contigs.RAST.CDS.2392, ERR2230149.contigs.RAST.CDS.2575, ERR2230149.contigs.RAST.CDS.2255, ERR2230149.contigs.RAST.CDS.226, ERR2230149.contigs.RAST.CDS.2037, ERR2230149.contigs.RAST.CDS.2525, ERR2230149.contigs.RAST.CDS.872, ERR2230149.contigs.RAST.CDS.2119